Path2Models BMID000000141842: Biosynthesis of unsaturated fatty acids
Organism: Alkaliphilus metalliredigens (strain QYMF)
10 reactions and 6 genes.
The model assigns no subsystems; reactions are grouped by the KEGG pathway of their KEGG reaction, so a group may be only a fragment of its pathway. Arrows are two-way because the pipeline did not curate directions.

1. R07764 (MNXR148_i), EC 4.2.1.134
   H2O + (2E)-Octadecenoyl-[acp] <-> 3-Hydroxyoctadecanoyl-[acp]  (intracellular)
   Genes: Amet_0372

2. R07763 (MNXR192_i), EC 1.1.1.100
   H(+) + 3-Oxostearoyl-[acp] + NADPH <-> 3-Hydroxyoctadecanoyl-[acp] + NADP(+)  (intracellular)
   Genes: Amet_2755 or Amet_4631

3. R07759 (MNXR60504_i), EC 1.1.1.-, 1.1.1.211, 1.1.1.330
   H(+) + 3-oxooctadecanoyl-CoA(4-) + NADPH <-> 3-hydroxyoctadecanoyl-CoA(4-) + NADP(+)  (intracellular)
   Genes: Amet_2755 or Amet_4631

4. R07762 (MNXR36453_i), EC 2.3.1.179, 2.3.1.199, 2.3.1.41
   CO(2) + 3-Oxostearoyl-[acp] + holo-[acyl-carrier protein] <-> carboxyacetyl-[acyl-carrier protein] + palmitoyl-[acyl-carrier protein]  (intracellular)
   Genes: Amet_2753

5. R07765 (MNXR1839_i), EC 1.3.1.93
   H(+) + NADH(2-) + (2E)-Octadecenoyl-[acp] <-> Octadecanoyl-[acyl-carrier protein] + NAD(+)  (intracellular)
   Genes: Amet_2757

6. R08182 (MNXR60684_i), EC 3.1.2.2
   H(+) + CoA + all-cis-icosa-8,11,14-trienoate <-> dihomo γ-linolenoyl-CoA + H2O  (intracellular)
   Genes: MetaCyc_GI5P_3972_MONOMER

7. R08179 (MNXR60682_i), EC 3.1.2.2
   H(+) + CoA + all-cis-5,8,11,14,17-icosapentaenoate <-> eicosapentaenoyl-CoA + H2O  (intracellular)
   Genes: MetaCyc_GI5P_3972_MONOMER

8. Stearoyl-CoA hydrolase (MNXR1990_i), EC 3.1.2.2, 3.1.2.20
   H2O + stearoyl-CoA(4-) <-> H(+) + CoA + stearate  (intracellular)
   Genes: MetaCyc_GI5P_3972_MONOMER

9. Icosanoyl-CoA hydrolase (MNXR17903_i), EC 3.1.2.2
   H(+) + CoA + arachidate <-> icosanoyl-CoA(4-) + H2O  (intracellular)

10. Palmitoyl-CoA hydrolase (MNXR1988_i), EC 3.1.2.2, 3.1.2.22
   H2O + palmitoyl-CoA <-> H(+) + palmitate + CoA  (intracellular)